SRR9205753.asm1 (Gibbons-Lab/2021_microbiome_course_data): Transport
Organism: an organism or community that the file does not name
157 reactions and 90 genes.
The model file names no subsystems; reactions are grouped by the subsystem or pathway that their identifiers have in BiGG, VMH, KEGG or MetaCyc, so a group may be only a fragment of its pathway.

reaction | equation | compartment | EC | gene rule | PMID
2PGLYCt6: 2 Phosphoglycolate transport inout via proton symport | 2-Phosphoglycolate [extracellular space] + H+ [extracellular space] <=> 2-Phosphoglycolate [cytosol] + H+ [cytosol] | several | - | - | -
3MBAt6: 3 methylbutanoic acid transport H symport | 3 methylbutanoic acid [cytosol] + H+ [cytosol] <=> 3 methylbutanoic acid [extracellular space] + H+ [extracellular space] | several | - | - | -
4HPRO_LT_Et: Trans-4-Hydroxy-L-proline transport (transport mechanism unknown - evidence from biolog data) | Trans 4 Hydroxy L proline [extracellular space] <=> Trans 4 Hydroxy L proline [cytosol] | several | - | - | -
5MTRt2: 5 Methylthio D ribose transport inout via proton symport | 5-Methylthio-D-ribose [extracellular space] + H+ [extracellular space] => 5-Methylthio-D-ribose [cytosol] + H+ [cytosol] | several | - | - | -
ACAC_Et: Acetoacetate transport (transport mechanism unknown - evidence from biolog data) | Acetoacetate [extracellular space] <=> Acetoacetate [cytosol] | several | - | - | -
ALAGLNtr: Dipeptide transport via ABC system ala-gln | Ala-Gln [extracellular space] + ATP [cytosol] + H2O [cytosol] => ADP [cytosol] + Ala-Gln [cytosol] + H+ [cytosol] + Phosphate [cytosol] | several | - | k141_133_182 | -
ALAGLYtr: Dipeptide transport via ABC system ala-gly | L-alanylglycine [extracellular space] + ATP [cytosol] + H2O [cytosol] => ADP [cytosol] + L-alanylglycine [cytosol] + H+ [cytosol] + Phosphate [cytosol] | several | - | k141_133_182 | -
ALAHIStr: Dipeptide transport via ABC system ala-his | Ala-His [extracellular space] + ATP [cytosol] + H2O [cytosol] => ADP [cytosol] + Ala-His [cytosol] + H+ [cytosol] + Phosphate [cytosol] | several | - | k141_133_182 | -
ALALEUt: Dipeptide transport via ABC system ala-leu | Ala-Leu [extracellular space] + ATP [cytosol] + H2O [cytosol] => ADP [cytosol] + Ala-Leu [cytosol] + H+ [cytosol] + Phosphate [cytosol] | several | - | k141_133_182 | -
ALATHRtr: Dipeptide transport via ABC system ala-thr | Ala-L-Thr-L [extracellular space] + ATP [cytosol] + H2O [cytosol] => ADP [cytosol] + Ala-L-Thr-L [cytosol] + H+ [cytosol] + Phosphate [cytosol] | several | - | k141_133_182 | -
ALAabc: L-alanine transport via ABC system | L-Alanine [extracellular space] + ATP [cytosol] + H2O [cytosol] => ADP [cytosol] + L-Alanine [cytosol] + H+ [cytosol] + Phosphate [cytosol] | several | - | k141_105_305 or k141_117_20 or k141_121_61 or k141_124_288 | -
ARBt2r: L-arabinose transport via proton symport | L-Arabinose [extracellular space] + H+ [extracellular space] => L-Arabinose [cytosol] + H+ [cytosol] | several | - | k141_102_111 or k141_63_132 | -
ASNt2r: L asparagine reversible transport via proton symport | L-Asparagine [extracellular space] + H+ [extracellular space] => L-Asparagine [cytosol] + H+ [cytosol] | several | - | k141_63_378 | -
ASPabc: L-aspartate transport via ABC system | L-Aspartate [extracellular space] + ATP [cytosol] + H2O [cytosol] => ADP [cytosol] + L-Aspartate [cytosol] + H+ [cytosol] + Phosphate [cytosol] | several | 3.6.3.21 | k141_117_20 or k141_121_61 or k141_124_288 | -
ASPt2r: L aspartate reversible transport via proton symport | L-Aspartate [extracellular space] + H+ [extracellular space] => L-Aspartate [cytosol] + H+ [cytosol] | several | - | k141_63_378 | -
BTNt: Biotin ABC transporter | ATP [cytosol] + Biotin [extracellular space] + H2O [cytosol] => ADP [cytosol] + Biotin [cytosol] + H+ [cytosol] + Phosphate [cytosol] | several | - | k141_28_19 | -
CA2abc1: Calcium efflux  via ABC system | ATP [cytosol] + Calcium [cytosol] + H2O [cytosol] => ADP [cytosol] + Calcium [extracellular space] + H+ [cytosol] + Phosphate [cytosol] | several | 3.6.3.8 | k141_121_91 | -
CD2abc1: Cadmium transport out via ABC system | ATP [cytosol] + Cadmium [cytosol] + H2O [cytosol] => ADP [cytosol] + Cadmium [extracellular space] + H+ [cytosol] + Phosphate [cytosol] | several | 3.6.3.3, 3.6.3.46 | k141_113_265 or k141_121_76 | -
CHLabc: Choline transport via ABC system | ATP [cytosol] + Choline [extracellular space] + H2O [cytosol] => ADP [cytosol] + Choline [cytosol] + H+ [cytosol] + Phosphate [cytosol] | several | - | k141_68_7 or (k141_47_21 and k141_68_7) | -
CHOLSabc_1: Choline sulfate transport in via ABC system | ATP [cytosol] + Choline sulfate [extracellular space] + H2O [cytosol] => ADP [cytosol] + Choline sulfate [cytosol] + H+ [cytosol] + Phosphate [cytosol] | several | - | k141_68_7 | -
COAt | CoA [extracellular space] <=> CoA [cytosol] | several | - | - | -
CRNabc: L-carnitine transport via ABC system | ATP [cytosol] + L-Carnitine [extracellular space] + H2O [cytosol] => ADP [cytosol] + L-Carnitine [cytosol] + H+ [cytosol] + Phosphate [cytosol] | several | - | k141_68_7 | -
CYSabc: L-cysteine transport via ABC system | ATP [cytosol] + L-Cysteine [extracellular space] + H2O [cytosol] => ADP [cytosol] + L-Cysteine [cytosol] + H+ [cytosol] + Phosphate [cytosol] | several | 3.6.3.21 | k141_117_20 or k141_121_61 or k141_124_288 | -
Clt: Major Facilitator(MFS) TCDB:2.A.1.14.6 | Chloride [extracellular space] <=> Chloride [cytosol] | several | - | k141_105_174 | -
DALAt2r: D-alanine transport via proton symport | D-Alanine [extracellular space] + H+ [extracellular space] => D-Alanine [cytosol] + H+ [cytosol] | several | - | k141_9_40 | -
DIPEPabc1: Dipeptide transport via ABC system  ala asp | Ala L asp L [extracellular space] + ATP [cytosol] + H2O [cytosol] => ADP [cytosol] + Ala L asp L [cytosol] + H+ [cytosol] + Phosphate [cytosol] | several | - | k141_133_182 | -
DIPEPabc10: Dipeptide transport via ABC system  gly glu | ATP [cytosol] + Gly glu L [extracellular space] + H2O [cytosol] => ADP [cytosol] + Gly glu L [cytosol] + H+ [cytosol] + Phosphate [cytosol] | several | - | k141_133_182 | -
DIPEPabc12: Dipeptide transport via ABC system  met ala | ATP [cytosol] + H2O [cytosol] + Met L ala L C8H16N2O3S [extracellular space] => ADP [cytosol] + H+ [cytosol] + Met L ala L C8H16N2O3S [cytosol] + Phosphate [cytosol] | several | - | k141_133_182 | -
DIPEPabc13: Dipeptide transport via ABC system  gly asp | ATP [cytosol] + Gly asp L [extracellular space] + H2O [cytosol] => ADP [cytosol] + Gly asp L [cytosol] + H+ [cytosol] + Phosphate [cytosol] | several | - | k141_133_182 | -
DIPEPabc14: Dipeptide transport via ABC system  gly pro L | ATP [cytosol] + Gly pro L C7H12N2O3 [extracellular space] + H2O [cytosol] => ADP [cytosol] + Gly pro L C7H12N2O3 [cytosol] + H+ [cytosol] + Phosphate [cytosol] | several | - | k141_133_182 | -
DIPEPabc15: Dipeptide transport via ABC system  cgly | ATP [cytosol] + Cys Gly [extracellular space] + H2O [cytosol] => ADP [cytosol] + Cys Gly [cytosol] + H+ [cytosol] + Phosphate [cytosol] | several | - | k141_133_182 | -
DIPEPabc3: Dipeptide transport via ABC system  ala glu | Ala L glu L [extracellular space] + ATP [cytosol] + H2O [cytosol] => ADP [cytosol] + Ala L glu L [cytosol] + H+ [cytosol] + Phosphate [cytosol] | several | - | k141_133_182 | -
DIPEPabc8: Dipeptide transport via ABC system  gly asn | ATP [cytosol] + Gly asn L [extracellular space] + H2O [cytosol] => ADP [cytosol] + Gly asn L [cytosol] + H+ [cytosol] + Phosphate [cytosol] | several | - | k141_133_182 | -
DRIBtex_1: 5-Deoxy-D-ribose transport by diffusion | 5'-deoxyribose [cytosol] => 5'-deoxyribose [extracellular space] | several | - | - | -
DSERt2: D-serine transport via proton symport | H+ [extracellular space] + D-Serine [extracellular space] => H+ [cytosol] + D-Serine [cytosol] | several | - | k141_9_40 | -
DXYLUDtex: 1-deoxy-d-xyluose transport | 1-deoxy-D-xylulose [extracellular space] <=> 1-deoxy-D-xylulose [periplasm] | several | - | - | -
FE2abc: Iron (II) transport via ABC system | ATP [cytosol] + Fe2+ [extracellular space] + H2O [cytosol] => ADP [cytosol] + Fe2+ [cytosol] + H+ [cytosol] + Phosphate [cytosol] | several | - | k141_102_310 or k141_130_149 or k141_130_83 or (k141_102_310 and k141_104_14) | -
FE3abc: Iron (III) transport via ABC system | ATP [cytosol] + Iron (Fe3+) [extracellular space] + H2O [cytosol] => ADP [cytosol] + Iron (Fe3+) [cytosol] + H+ [cytosol] + Phosphate [cytosol] | several | 3.6.3.30 | k141_102_310 or k141_102_311 or k141_104_13 or k141_117_20 or k141_121_275 or k141_81_11 or (k141_102_310 and k141_102_311) or (k141_102_311 and k141_104_13) or (k141_102_311 and k141_117_20) or (k141_102_311 and k141_121_275) | -
FEDCabc: Iron  III  dicitrate transport via ABC system | ATP [cytosol] + 2 Citrate [extracellular space] + Iron (Fe3+) [extracellular space] + H2O [cytosol] => ADP [cytosol] + 2 Citrate [cytosol] + Iron (Fe3+) [cytosol] + H+ [cytosol] + Phosphate [cytosol] | several | - | k141_81_57 or (k141_102_310 and k141_102_311) or (k141_102_310 and k141_104_14) or (k141_102_311 and k141_121_275) or (k141_104_14 and k141_121_275) | -
FRUt3: D-fructose transport in via proton symport (periplasm) | D-Fructose [periplasm] + H+ [periplasm] => D-Fructose [cytosol] + H+ [cytosol] | several | - | k141_117_143 | -
GALCTNt2r: D-galactonate transport via proton symport, reversible | D-Galactonate [extracellular space] + H+ [extracellular space] => D-Galactonate [cytosol] + H+ [cytosol] | several | - | k141_30_19 | -
GALCTRt2: Galactarate transport in via proton symport | D Galactarate [extracellular space] + H+ [extracellular space] => D Galactarate [cytosol] + H+ [cytosol] | several | - | - | -
GALTpts: Galactitol transport via PEP:Pyr PTS | Galactitol [extracellular space] + Phosphoenolpyruvate [cytosol] => Galactitol 1-phosphate [cytosol] + Pyruvate [cytosol] | several | - | k141_105_47 | -
GALpts: Galactose transport via PTS | D-Galactose [extracellular space] + Phosphoenolpyruvate [cytosol] <=> D-Galactose 6-phosphate [cytosol] + Pyruvate [cytosol] | several | - | - | -
GALURt2r: D-galacturonate transport via proton symport, reversible | D-Galacturonate [extracellular space] + H+ [extracellular space] => D-Galacturonate [cytosol] + H+ [cytosol] | several | - | k141_105_50 or k141_30_19 | -
GALt2: D galactose transport in via proton symport | D-Galactose [extracellular space] + H+ [extracellular space] => D-Galactose [cytosol] + H+ [cytosol] | several | - | k141_102_111 or k141_124_236 or k141_130_79 | -
GLCNt2ir: D gluconate transport via proton symport | D Gluconate [extracellular space] + H+ [extracellular space] => D Gluconate [cytosol] + H+ [cytosol] | several | - | - | -
GLCNt2r: D-gluconate transport via proton symport, reversible | D-Gluconate [extracellular space] + H+ [extracellular space] => D-Gluconate [cytosol] + H+ [cytosol] | several | - | k141_63_282 | -
GLCURt2r: D-glucuronate transport via proton symport, reversible | D-Glucuronate [extracellular space] + H+ [extracellular space] => D-Glucuronate [cytosol] + H+ [cytosol] | several | - | k141_105_50 or k141_30_19 | -
GLNabc: L-glutamine transport via ABC system | ATP [cytosol] + L-Glutamine [extracellular space] + H2O [cytosol] => ADP [cytosol] + L-Glutamine [cytosol] + H+ [cytosol] + Phosphate [cytosol] | several | 3.6.3.21 | k141_117_20 or k141_121_61 or k141_124_288 or k141_133_65 or k141_47_145 or k141_47_21 | -
GLUCAN2abc: Glucan transport via ATP transporter | ATP [cytosol] + Beta-1,3/1,4-glucan (Barley, n=6, Glc beta1->3,4 Glc) [extracellular space] + H2O [cytosol] => ADP [cytosol] + Beta-1,3/1,4-glucan (Barley, n=6, Glc beta1->3,4 Glc) [cytosol] + H+ [cytosol] + Phosphate [cytosol] | several | - | - | -
GLUCANabc: Glucan transport via ATP transporter | ATP [cytosol] + Beta-1,3/1,4-glucan (Barley, n=4, Glc beta1->3,4 Glc) [extracellular space] + H2O [cytosol] => ADP [cytosol] + Beta-1,3/1,4-glucan (Barley, n=4, Glc beta1->3,4 Glc) [cytosol] + H+ [cytosol] + Phosphate [cytosol] | several | - | - | -
GLUabc: L-glutamate transport via ABC system | ATP [cytosol] + L-Glutamate [extracellular space] + H2O [cytosol] => ADP [cytosol] + L-Glutamate [cytosol] + H+ [cytosol] + Phosphate [cytosol] | several | 3.6.3.21 | k141_117_20 or k141_121_61 or k141_124_288 or k141_133_65 | -
GLY3Pt2: Glycerol 3 phosphate transport in via proton symport | Glycerol 3-phosphate [extracellular space] + H+ [extracellular space] => Glycerol 3-phosphate [cytosol] + H+ [cytosol] | several | - | k141_124_320 | -
GLYBabc: Glycine betaine transport via ABC system | ATP [cytosol] + Glycine betaine [extracellular space] + H2O [cytosol] => ADP [cytosol] + Glycine betaine [cytosol] + H+ [cytosol] + Phosphate [cytosol] | several | - | k141_68_7 or (k141_47_21 and k141_68_7) or (k141_68_6 and k141_68_7) or (k141_68_5 and k141_68_6 and k141_68_7) | -
GLYC3Pt6: Glycerol-3-phosphate : phosphate antiporter | Glycerol 3-phosphate [extracellular space] + Phosphate [cytosol] => Glycerol 3-phosphate [cytosol] + Phosphate [extracellular space] | several | - | k141_124_320 | -
GLYCYSabc: Gly-Cys ABC transporters | ATP [cytosol] + Gly-Cys [extracellular space] + H2O [cytosol] => ADP [cytosol] + Gly-Cys [cytosol] + Phosphate [cytosol] | several | - | k141_133_182 | -
GLYGLNtr: Dipeptide transport via ABC system gly-gln | ATP [cytosol] + Gly-Gln [extracellular space] + H2O [cytosol] => ADP [cytosol] + Gly-Gln [cytosol] + H+ [cytosol] + Phosphate [cytosol] | several | - | k141_133_182 | -
GLYGLYGLNtr: Tripeptide transport | ATP [cytosol] + Glycine-glycine-glutamine tripeptide [extracellular space] + H2O [cytosol] => ADP [cytosol] + Glycine-glycine-glutamine tripeptide [cytosol] + H+ [cytosol] + Phosphate [cytosol] | several | - | k141_133_182 | -
GLYLEUtr: Gly-Leu ABC transporters | ATP [cytosol] + Gly-Leu [extracellular space] + H2O [cytosol] => ADP [cytosol] + Gly-Leu [cytosol] + Phosphate [cytosol] | several | - | k141_133_182 | -
GLYMETtr: Dipeptide transport via ABC system gly-met | ATP [cytosol] + Gly-Met [extracellular space] + H2O [cytosol] => ADP [cytosol] + Gly-Met [cytosol] + H+ [cytosol] + Phosphate [cytosol] | several | - | k141_133_182 | -
GLYPHEtr: Gly-Phe ABC transporters | ATP [cytosol] + Gly-Phe [extracellular space] + H2O [cytosol] => ADP [cytosol] + Gly-Phe [cytosol] + Phosphate [cytosol] | several | - | k141_133_182 | -
GLYTYRabc: Gly-Try ABC transporters | ATP [cytosol] + Gly-Tyr [extracellular space] + H2O [cytosol] => ADP [cytosol] + Gly-Tyr [cytosol] + Phosphate [cytosol] | several | - | k141_133_182 | -
GLYabcpp: Glycine transport via ABC system | ATP [cytosol] + Glycine [periplasm] + H2O [cytosol] => ADP [cytosol] + Glycine [cytosol] + H+ [cytosol] + Phosphate [cytosol] | several | - | k141_121_61 or k141_33_13 | -
GTHRDt2_1: Glutathione transport | ATP [cytosol] + Reduced glutathione [extracellular space] + H2O [cytosol] => ADP [cytosol] + Reduced glutathione [cytosol] + H+ [cytosol] + Phosphate [cytosol] | several | - | k141_124_288 | -
H2St1: H2s transport (diffusion) | Hydrogen sulfide [cytosol] <=> Hydrogen sulfide [extracellular space] | several | - | none (spontaneous) | -
HCO3abc: Bicarbonate transport via ABC | ATP [cytosol] + H2O [cytosol] + Bicarbonate [extracellular space] => ADP [cytosol] + H+ [cytosol] + Bicarbonate [cytosol] + Phosphate [cytosol] | several | - | k141_130_83 | -
HEMEti: Heme transport via ABC system | ATP [cytosol] + H2O [cytosol] + Protoheme [extracellular space] => ADP [cytosol] + H+ [cytosol] + Protoheme [cytosol] + Phosphate [cytosol] | several | 3.6.3.41 | k141_104_14 | -
HISabc: L-histidine transport via ABC system | ATP [cytosol] + H2O [cytosol] + L-Histidine [extracellular space] => ADP [cytosol] + H+ [cytosol] + L-Histidine [cytosol] + Phosphate [cytosol] | several | 3.6.3.21 | k141_105_303 or k141_117_20 or k141_121_61 or k141_124_288 | -
HMPPtr: Hydroxymethl pyrimidine phosphate ABC transport | 4-Amino-5-hydroxymethyl-2-methylpyrimidine [extracellular space] + ATP [cytosol] + H2O [cytosol] => 4-Amino-5-hydroxymethyl-2-methylpyrimidine [cytosol] + ADP [cytosol] + H+ [cytosol] + Phosphate [cytosol] | several | - | k141_130_8 | -
HMR_9610: Na+/succinate symporter | Sodium [extracellular space] + Succinate [extracellular space] => Sodium [cytosol] + Succinate [cytosol] | several | - | k141_81_93 | -
HPACt2r: Ydroxyphenylacetate transport in via proton symporter | 4-Hydroxyphenylacetate [extracellular space] + H+ [extracellular space] => 4-Hydroxyphenylacetate [cytosol] + H+ [cytosol] | several | - | - | -
ILEabc: L-isoleucine transport via ABC system | ATP [cytosol] + H2O [cytosol] + L-Isoleucine [extracellular space] => ADP [cytosol] + H+ [cytosol] + L-Isoleucine [cytosol] + Phosphate [cytosol] | several | - | k141_105_305 or k141_117_20 or k141_121_61 or k141_124_288 | -
INSTabc: Inositol transport in via ABC transport | ATP [cytosol] + H2O [cytosol] + Myo-Inositol [extracellular space] => ADP [cytosol] + H+ [cytosol] + Myo-Inositol [cytosol] + Phosphate [cytosol] | several | - | k141_125_29 | -
INSTt2: Inositol transport in via proton symport | H+ [extracellular space] + Myo-Inositol [extracellular space] => H+ [cytosol] + Myo-Inositol [cytosol] | several | - | k141_102_111 or k141_8_1 | -
LCTSabc: Lactose transport via ABC system (import) | ATP [cytosol] + H2O [cytosol] + Lactose [extracellular space] => ADP [cytosol] + H+ [cytosol] + Lactose [cytosol] + Phosphate [cytosol] | several | - | - | -
LCYSTabc: Cysteate transport via ABC system | L-Cysteate [extracellular space] + ATP [cytosol] + H2O [cytosol] => L-Cysteate [cytosol] + ADP [cytosol] + H+ [cytosol] + Phosphate [cytosol] | several | - | k141_113_319 | -
LEUabc: L-leucine transport via ABC system | ATP [cytosol] + H2O [cytosol] + L-Leucine [extracellular space] => ADP [cytosol] + H+ [cytosol] + L-Leucine [cytosol] + Phosphate [cytosol] | several | - | k141_105_305 or k141_117_20 or k141_121_61 or k141_124_288 | -
LIPOPBt: Lipoate transport via proton symport | H+ [extracellular space] + Lipoate [extracellular space] => H+ [cytosol] + Lipoate [cytosol] | several | - | k141_42_30 | -
LMN2abc: Laminoribiose transport via ABC-transporter | ATP [cytosol] + H2O [cytosol] + Laminaribiose [extracellular space] => ADP [cytosol] + H+ [cytosol] + Laminaribiose [cytosol] + Phosphate [cytosol] | several | - | - | -
LYSGLUGLYtr: Tripeptide transport | ATP [cytosol] + H2O [cytosol] + Lysine-glutamine-glycine tripeptide [extracellular space] => ADP [cytosol] + H+ [cytosol] + Lysine-glutamine-glycine tripeptide [cytosol] + Phosphate [cytosol] | several | - | k141_133_182 | -
MAL_D_Et: D-Malate transport (transport mechanism unknown - evidence from biolog data) | D-Malate [extracellular space] <=> D-Malate [cytosol] | several | - | - | -
MALt2r: L malate reversible transport via proton symport | H+ [extracellular space] + L-Malate [extracellular space] => H+ [cytosol] + L-Malate [cytosol] | several | - | k141_63_378 | -
MALt4: Namalate symporter | L-Malate [extracellular space] + Sodium [extracellular space] => L-Malate [cytosol] + Sodium [cytosol] | several | - | k141_81_93 | -
MANTTRabc: Mannotetraose transport via ABC transporter | ATP [cytosol] + H2O [cytosol] + Mannotetraose [extracellular space] => ADP [cytosol] + H+ [cytosol] + Mannotetraose [cytosol] + Phosphate [cytosol] | several | - | - | -
METSRabc: L methionine R oxide transport via ABC system | ATP [cytosol] + H2O [cytosol] + L methionine R oxide [extracellular space] => ADP [cytosol] + H+ [cytosol] + L methionine R oxide [cytosol] + Phosphate [cytosol] | several | - | k141_68_7 | -
METSabc: L methionine S oxide transport via ABC system | ATP [cytosol] + H2O [cytosol] + L Methionine S oxide [extracellular space] => ADP [cytosol] + H+ [cytosol] + L Methionine S oxide [cytosol] + Phosphate [cytosol] | several | - | k141_68_7 | -
METabc: L-methionine transport via ABC system | ATP [cytosol] + H2O [cytosol] + L-Methionine [extracellular space] => ADP [cytosol] + H+ [cytosol] + L-Methionine [cytosol] + Phosphate [cytosol] | several | - | k141_117_20 or k141_121_61 or k141_124_288 or k141_47_21 or k141_68_7 or k141_7_10 | -
MFUMt8: Na+/fumarate symporter | Fumarate [extracellular space] + Sodium [extracellular space] => Fumarate [cytosol] + Sodium [cytosol] | several | - | k141_81_93 | -
MSO3abc: Methanesulfonate transport via ABC system | ATP [cytosol] + H2O [cytosol] + Methanesulfonate [extracellular space] => ADP [cytosol] + H+ [cytosol] + Methanesulfonate [cytosol] + Phosphate [cytosol] | several | - | k141_113_319 | -
NADHNQR: NADH: quinone oxidoreductas, NQR-type | 4 H+ [cytosol] + Sodium [cytosol] + NADH [cytosol] + Ubiquinone-8 [cytosol] => 3 H+ [periplasm] + Sodium [periplasm] + NAD+ [cytosol] + Ubiquinol-8 [cytosol] | several | - | k141_113_284 and k141_113_285 and k141_113_286 and k141_113_288 | -
NAKt2pp: Potassium/sodium symport system (periplasm) | Potassium [periplasm] + Sodium [periplasm] => Potassium [cytosol] + Sodium [cytosol] | several | - | k141_53_17 | -
Kt1: Potassium transport via uniport (facilitated diffusion) | Potassium [extracellular space] <=> Potassium [cytosol] | several | - | k141_9_47 | -
NAKtr | Potassium [cytosol] + Sodium [extracellular space] => Potassium [extracellular space] + Sodium [cytosol] | several | - | k141_53_48 | -
Kabc: Potassium ABC transporter | ATP [cytosol] + H2O [cytosol] + Potassium [extracellular space] => ADP [cytosol] + H+ [cytosol] + Potassium [cytosol] + Phosphate [cytosol] | several | 3.6.3.10, 3.6.3.12 | k141_45_24 or k141_92_16 or k141_92_17 or (k141_92_15 and k141_92_16 and k141_92_17) | -
NAt3_2: Sodium proton antiporter (H:NA is 2) | 2 H+ [extracellular space] + Sodium [cytosol] => 2 H+ [cytosol] + Sodium [extracellular space] | several | - | k141_105_89 or k141_124_286 or (k141_124_286 and k141_31_104) | -
NH4tpp_1: Ammonia ireversible transport (periplasm) | H+ [periplasm] + Ammonium [periplasm] => H+ [cytosol] + Ammonium [cytosol] | several | - | k141_81_100 | -
OCDCEAt2pp: Octadecenoate transport via proton symport | H+ [periplasm] + Octadecenoate (n-C18:1) [periplasm] => H+ [cytosol] + Octadecenoate (n-C18:1) [cytosol] | several | - | - | -
OXAt_1 | Oxalate [extracellular space] <=> Oxalate [cytosol] | several | - | - | -
PIMEtr | Pimelate [extracellular space] => Pimelate [cytosol] | several | - | - | -
PIabc: Phosphate transport via ABC system | ATP [cytosol] + H2O [cytosol] + Phosphate [extracellular space] => ADP [cytosol] + H+ [cytosol] + 2 Phosphate [cytosol] | several | 3.6.3.27 | k141_44_46 or k141_44_47 or k141_44_48 or k141_44_49 or k141_53_47 or (k141_44_47 and k141_44_49) or (k141_44_48 and k141_44_49) or (k141_44_46 and k141_44_47 and k141_44_49) or (k141_44_46 and k141_44_48 and k141_44_49) or (k141_44_47 and k141_44_48 and k141_44_49) or (k141_44_46 and k141_44_47 and k141_44_48 and k141_44_49) | -
PIt7: Phosphate transport in/out via three Na+ symporter | 3 Sodium [extracellular space] + Phosphate [extracellular space] => 3 Sodium [cytosol] + Phosphate [cytosol] | several | - | k141_121_87 | -
PPANA: Inorganic diphosphatase (sodium translocation) | H2O [cytosol] + Sodium [cytosol] + Diphosphate [cytosol] => H+ [cytosol] + Sodium [extracellular space] + 2 Phosphate [cytosol] | several | - | k141_124_75 | -
PPAP_Et: Propanoyl phosphate transport (transport mechanism unknown - evidence from biolog data) | Propanoyl phosphate [extracellular space] <=> Propanoyl phosphate [cytosol] | several | - | - | -
PPIabc: Diphosphate transport in via ABC system | ATP [cytosol] + H2O [cytosol] + Diphosphate [extracellular space] => ADP [cytosol] + H+ [cytosol] + Phosphate [cytosol] + Diphosphate [cytosol] | several | - | k141_44_46 and k141_44_47 and k141_44_49 | -
PPItex: Diphosphate transporter, | H+ [extracellular space] + Diphosphate [extracellular space] => H+ [cytosol] + Diphosphate [cytosol] | several | - | k141_53_47 | -
PROabc: L-proline transport via ABC system | ATP [cytosol] + H2O [cytosol] + L-Proline [extracellular space] => ADP [cytosol] + H+ [cytosol] + Phosphate [cytosol] + L-Proline [cytosol] | several | - | k141_117_20 or k141_121_61 or k141_124_288 or (k141_68_6 and k141_68_7) or (k141_68_5 and k141_68_6 and k141_68_7) | -
PTRCabc: Putrescine transport via ABC system | ATP [cytosol] + H2O [cytosol] + Putrescine [extracellular space] => ADP [cytosol] + H+ [cytosol] + Phosphate [cytosol] + Putrescine [cytosol] | several | 3.6.3.31 | k141_81_11 or (k141_81_11 and k141_81_12) or (k141_81_11 and k141_81_13) or (k141_81_11 and k141_81_12 and k141_81_13) or (k141_81_11 and k141_81_12 and k141_81_13 and k141_81_14) | -
AGMPTRCtpp: Agmatine/putrescine antiporter (periplasm) | Agmatine [periplasm] + Putrescine [cytosol] <=> Agmatine [cytosol] + Putrescine [periplasm] | several | - | - | -
RIBFLVt2: Riboflavin transport in via proton symport | H+ [extracellular space] + Riboflavin C17H20N4O6 [extracellular space] => H+ [cytosol] + Riboflavin C17H20N4O6 [cytosol] | several | - | k141_28_19 | -
SALCt | Salicylate [extracellular space] <=> Salicylate [cytosol] | several | - | - | -
SERGLUGLNtr: Tripeptide transport | ATP [cytosol] + H2O [cytosol] + Serine-glutamine-glycine tripeptide [extracellular space] => ADP [cytosol] + H+ [cytosol] + Phosphate [cytosol] + Serine-glutamine-glycine tripeptide [cytosol] | several | - | k141_133_182 | -
SERabcpp: L-serine transport via ABC system (periplasm) | ATP [cytosol] + H2O [cytosol] + L-Serine [periplasm] => ADP [cytosol] + H+ [cytosol] + Phosphate [cytosol] + L-Serine [cytosol] | several | - | k141_33_13 | -
SMIA1abc: Siderophore Mediated Iron Acquisition: Staphyloferrin A transport via ABC | ATP [cytosol] + H2O [cytosol] + Iron bound extracellular staphyloferrin B [extracellular space] => ADP [cytosol] + Fe2+ [cytosol] + H+ [cytosol] + Phosphate [cytosol] + Staphyloferrin B [cytosol] | several | - | k141_102_310 | -
STFRNBt | Staphyloferrin B [cytosol] => Staphyloferrin B [extracellular space] | several | - | - | -
SMIA2abc: Siderophore Mediated Iron Acquisition: Staphyloferrin B transport via ABC | ATP [cytosol] + H2O [cytosol] + Iron bound extracellular staphyloferrin A [extracellular space] => ADP [cytosol] + Fe2+ [cytosol] + H+ [cytosol] + Phosphate [cytosol] + Staphyloferrin A [cytosol] | several | - | k141_102_310 and k141_104_14 | -
SMIA1Eabc: Siderophore Mediated Iron Acquisition: Staphyloferrin A export | ATP [cytosol] + H2O [cytosol] + Staphyloferrin A [cytosol] => ADP [cytosol] + H+ [cytosol] + Phosphate [cytosol] + Staphyloferrin A [extracellular space] | several | - | k141_102_310 | -
SO4t2: Sulfate transport in via proton symport | H+ [extracellular space] + Sulfate [extracellular space] => H+ [cytosol] + Sulfate [cytosol] | several | - | k141_121_189 | -
SPMDabc: Spermidine transport via ABC system | ATP [cytosol] + H2O [cytosol] + Spermidine [extracellular space] => ADP [cytosol] + H+ [cytosol] + Phosphate [cytosol] + Spermidine [cytosol] | several | 3.6.3.31 | k141_81_11 or k141_81_13 or (k141_81_11 and k141_81_12) or (k141_81_11 and k141_81_13) or (k141_81_11 and k141_81_12 and k141_81_13) or (k141_81_11 and k141_81_12 and k141_81_13 and k141_81_14) | -
SULabc: Sulfate transport via ABC system | ATP [cytosol] + H2O [cytosol] + Sulfate [extracellular space] => ADP [cytosol] + H+ [cytosol] + Phosphate [cytosol] + Sulfate [cytosol] | several | 3.6.3.25 | k141_102_310 or k141_105_303 or k141_117_20 or k141_121_189 or k141_7_1 | -
St: Sulfur diffusion | Sulfur [extracellular space] <=> Sulfur [cytosol] | several | - | none (spontaneous) | -
TARTR_D_Et: D-tartrate transport (transport mechanism unknown - evidence from biolog data) | D-tartrate [extracellular space] <=> D-tartrate [cytosol] | several | - | - | -
TAURabc: Taurine transport via ABC system | ATP [cytosol] + H2O [cytosol] + Taurine [extracellular space] => ADP [cytosol] + H+ [cytosol] + Phosphate [cytosol] + Taurine [cytosol] | several | 3.6.3.36 | k141_113_319 | -
THMabc: Thiamine transport via ABC system | ATP [cytosol] + H2O [cytosol] + Thiamin [extracellular space] => ADP [cytosol] + H+ [cytosol] + Phosphate [cytosol] + Thiamin [cytosol] | several | - | k141_130_8 | -
TSULabc: Thiosulfate transport via ABC system | ATP [cytosol] + H2O [cytosol] + Thiosulfate [extracellular space] => ADP [cytosol] + H+ [cytosol] + Phosphate [cytosol] + Thiosulfate [cytosol] | several | 3.6.3.25 | k141_102_310 | -
URATEt_1: Urate permease | H+ [extracellular space] + Urate [extracellular space] => H+ [cytosol] + Urate [cytosol] | several | - | k141_133_73 or k141_9_37 | -
URAt2: Uracil transport in via proton symport | H+ [extracellular space] + Uracil [extracellular space] => H+ [cytosol] + Uracil [cytosol] | several | - | k141_133_73 or k141_9_37 | -
VALabc: L-valine transport via ABC system | ATP [cytosol] + H2O [cytosol] + L-Valine [extracellular space] => ADP [cytosol] + H+ [cytosol] + Phosphate [cytosol] + L-Valine [cytosol] | several | - | k141_105_305 or k141_117_20 or k141_121_61 or k141_124_288 | -
XANt2: Xanthine transport in via proton symport | H+ [extracellular space] + Xanthine [extracellular space] => H+ [cytosol] + Xanthine [cytosol] | several | - | k141_133_73 or k141_9_37 | -
XYL3abc: Xylotriose ABC transport | ATP [cytosol] + H2O [cytosol] + Xylotriose [extracellular space] => ADP [cytosol] + H+ [cytosol] + Phosphate [cytosol] + Xylotriose [cytosol] | several | - | k141_47_159 | -
XYLANabc: Oligo-xylan ABC transport | ATP [cytosol] + H2O [cytosol] + Xylan (4 backbone units, 1 glcur side chain) [extracellular space] => ADP [cytosol] + H+ [cytosol] + Phosphate [cytosol] + Xylan (4 backbone units, 1 glcur side chain) [cytosol] | several | - | k141_47_159 | -
XYLBabc: Xylobiose ABC transport | ATP [cytosol] + H2O [cytosol] + Xylobiose [extracellular space] => ADP [cytosol] + H+ [cytosol] + Phosphate [cytosol] + Xylobiose [cytosol] | several | - | k141_47_159 | -
XYLabc: D-xylose transport via ABC system | ATP [cytosol] + H2O [cytosol] + D-Xylose [extracellular space] => ADP [cytosol] + H+ [cytosol] + Phosphate [cytosol] + D-Xylose [cytosol] | several | - | k141_133_200 or k141_47_159 | -
XYLt2: D-xylose transport in via proton symport | H+ [extracellular space] + D-Xylose [extracellular space] => H+ [cytosol] + D-Xylose [cytosol] | several | - | k141_102_111 or k141_117_143 | -
ZNabc: Zinc transport via ABC system | ATP [cytosol] + H2O [cytosol] + Zinc [extracellular space] => ADP [cytosol] + H+ [cytosol] + Phosphate [cytosol] + Zinc [cytosol] | several | 3.6.3.5 | k141_121_275 or k141_121_76 or k141_124_277 or (k141_102_133 and k141_121_275) | -
r0963: Facilitated diffusion | Folate [extracellular space] => Folate [cytosol] | several | - | k141_28_19 | -
ACTNabc: Acetoin transport via ABC system | R Acetoin [extracellular space] + ATP [cytosol] + H2O [cytosol] => R Acetoin [cytosol] + ADP [cytosol] + H+ [cytosol] + Phosphate [cytosol] | several | - | k141_7_10 or (k141_125_29 and k141_133_65) | -
ACTNabc1: Acetoin efflux  via ABC system | R Acetoin [cytosol] + ATP [cytosol] + H2O [cytosol] => R Acetoin [extracellular space] + ADP [cytosol] + H+ [cytosol] + Phosphate [cytosol] | several | - | k141_125_29 and k141_133_65 | -
COBALTt5: Cobalt (Co+2) transport via diffusion (extracellular to cytoplasm) | Co2+ [cytosol] <=> Co2+ [extracellular space] | several | - | k141_124_78 or k141_30_68 | -
COabc: Cobalt transport via ABC system | ATP [cytosol] + Co2+ [extracellular space] + H2O [cytosol] => ADP [cytosol] + Co2+ [cytosol] + H+ [cytosol] + Phosphate [cytosol] | several | - | k141_113_319 or k141_124_277 or k141_28_19 or k141_54_93 | -
Cuabc: Copper transport via ABC system | ATP [cytosol] + Copper [extracellular space] + H2O [cytosol] => ADP [cytosol] + Copper [cytosol] + H+ [cytosol] + Phosphate [cytosol] | several | 3.6.3.4 | k141_113_265 | -
Cut1: Copper export via ATPase | ATP [cytosol] + Copper [cytosol] + H2O [cytosol] => ADP [cytosol] + Copper [extracellular space] + H+ [cytosol] + Phosphate [cytosol] | several | 3.6.3.4 | k141_113_265 | -
LACLt2 | L-Lactate [extracellular space] <=> L-Lactate [cytosol] | several | - | k141_47_108 | -
MALt10: Malate HNa lactate antiporter | 2 H+ [extracellular space] + L-Lactate [cytosol] + L-Malate [extracellular space] + Sodium [cytosol] => 2 H+ [cytosol] + L-Lactate [extracellular space] + L-Malate [cytosol] + Sodium [extracellular space] | several | - | k141_31_104 | -
METDabc: D-methionine transport via ABC system | ATP [cytosol] + H2O [cytosol] + D-Methionine [extracellular space] => ADP [cytosol] + H+ [cytosol] + D-Methionine [cytosol] + Phosphate [cytosol] | several | - | k141_47_21 or k141_68_7 or k141_7_10 or (k141_105_303 and k141_68_6) | -
METte: Methionine antiporter | H+ [extracellular space] + D-Methionine [cytosol] => H+ [cytosol] + D-Methionine [extracellular space] | several | - | k141_81_25 | -
MG2abc: Magnesium transport via ABC system | ATP [cytosol] + H2O [cytosol] + Magnesium [extracellular space] => ADP [cytosol] + H+ [cytosol] + Magnesium [cytosol] + Phosphate [cytosol] | several | 3.6.3.2 | k141_124_78 or k141_125_73 | -
MGt5: Magnesium transport in/out via permease (no H+) | Magnesium [cytosol] <=> Magnesium [extracellular space] | several | - | k141_105_116 or k141_124_78 or k141_30_68 or k141_9_45 | -
MNabc: Manganese transport via ABC system | ATP [cytosol] + H2O [cytosol] + Manganese [extracellular space] => ADP [cytosol] + H+ [cytosol] + Manganese [cytosol] + Phosphate [cytosol] | several | 3.6.3.35 | k141_121_275 or k141_130_8 or (k141_102_133 and k141_121_275) | -
Mn2t | 2 H+ [extracellular space] + Manganese [cytosol] => 2 H+ [cytosol] + Manganese [extracellular space] | several | - | k141_133_119 | -
MNt2: Manganese transport in via proton symport | H+ [extracellular space] + Manganese [extracellular space] => H+ [cytosol] + Manganese [cytosol] | several | - | k141_133_119 | -
MOBDabc: Molybdate transport via ABC system | ATP [cytosol] + H2O [cytosol] + Molybdate [extracellular space] => ADP [cytosol] + H+ [cytosol] + Molybdate [cytosol] + Phosphate [cytosol] | several | 3.6.3.29 | k141_93_3 or (k141_130_83 and k141_81_13) | -
MOBDabc_rev: T06232b | ATP [cytosol] + H2O [cytosol] + Molybdate [cytosol] => ADP [cytosol] + H+ [cytosol] + Molybdate [extracellular space] + Phosphate [cytosol] | several | 3.6.3.29 | k141_130_83 and k141_81_13 | -
NIabc: Nickel transport via ABC system | ATP [cytosol] + H2O [cytosol] + Nickel [extracellular space] => ADP [cytosol] + H+ [cytosol] + Nickel [cytosol] + Phosphate [cytosol] | several | 3.6.3.24 | k141_121_61 | -
NIt5: Nickel transport in/out via permease(noH+) | Nickel [cytosol] <=> Nickel [extracellular space] | several | - | k141_30_68 | -
RIBabc: D-ribose transport via ABC system | ATP [cytosol] + H2O [cytosol] + D-Ribose [extracellular space] => ADP [cytosol] + H+ [cytosol] + Phosphate [cytosol] + D-Ribose [cytosol] | several | 3.6.3.17 | k141_124_69 or k141_133_200 or k141_28_19 | -
RIBabc1: D ribose transport out via ABC system | ATP [cytosol] + H2O [cytosol] + D-Ribose [cytosol] => ADP [cytosol] + H+ [cytosol] + Phosphate [cytosol] + D-Ribose [extracellular space] | several | - | k141_124_69 | -